One subsystem of BO (cumbof/muODE), a genome-scale metabolic model of an organism or community that the file does not name: 16 reactions and 2 genes.

1. ATP:2'-deoxy-5-hydroxymethylcytidine-5'-diphosphate phosphotransferase, EC 2.7.4.6
   ATP + 2'-Deoxy-5-hydroxymethylcytidine-5'-diphosphate <=> ADP + 2'-Deoxy-5-hydroxymethylcytidine-5'-triphosphate  (cytosol)
   Genes: CP012938_1_3969

2. ATP:UDP phosphotransferase, EC 2.7.4.6
   ATP + UDP <=> ADP + UTP  (cytosol)
   Genes: CP012938_1_3969

3. Anaerobic Uridine desoxribonucleotide-triphosphate reductase, EC 1.1.98.6
   H+ + UTP + Formate => CO2 + H2O + dUTP  (cytosol)
   Genes: CP012938_1_1940

4. ATP:dUDP phosphotransferase, EC 2.7.4.6
   ATP + dUDP <=> ADP + dUTP  (cytosol)
   Genes: CP012938_1_3969

5. ATP:GDP phosphotransferase, EC 2.7.4.6
   ATP + GDP <=> ADP + GTP  (cytosol)
   Genes: CP012938_1_3969

6. ATP:nucleoside-diphosphate phosphotransferase, EC 2.7.4.6
   ATP + NDP <=> ADP + NTP  (cytosol)
   Genes: CP012938_1_3969

7. ATP:CDP phosphotransferase, EC 2.7.4.6
   ATP + CDP <=> ADP + CTP  (cytosol)
   Genes: CP012938_1_3969

8. Anaerobic Cytosine desoxribonucleotide-triphosphate reductase, EC 1.1.98.6
   H+ + Formate + CTP => CO2 + H2O + dCTP  (cytosol)
   Genes: CP012938_1_1940

9. ATP:dCDP phosphotransferase, EC 2.7.4.6
   ATP + dCDP <=> ADP + dCTP  (cytosol)
   Genes: CP012938_1_3969

10. ATP:IDP phosphotransferase, EC 2.7.4.6
   ATP + IDP <=> ADP + ITP  (cytosol)
   Genes: CP012938_1_3969

11. ATP:dADP phosphotransferase, EC 2.7.4.6
   ATP + dADP <=> ADP + dATP  (cytosol)
   Genes: CP012938_1_3969

12. ATP:dGDP phosphotransferase, EC 2.7.4.6
   ATP + dGDP <=> ADP + dGTP  (cytosol)
   Genes: CP012938_1_3969

13. ATP:dTDP phosphotransferase, EC 2.7.4.6
   ATP + dTDP <=> ADP + TTP  (cytosol)
   Genes: CP012938_1_3969

14. ATP:dIDP phosphotransferase, EC 2.7.4.6
   ATP + dIDP <=> ADP + dITP  (cytosol)
   Genes: CP012938_1_3969

15. Anaerobic Adenosine desoxribonucleotide-triphosphate reductase, EC 1.1.98.6
   H+ + ATP + Formate => CO2 + H2O + dATP  (cytosol)
   Genes: CP012938_1_1940

16. Anaerobic Guanine desoxribonucleotide-triphosphate reductase, EC 1.1.98.6
   H+ + Formate + GTP => CO2 + H2O + dGTP  (cytosol)
   Genes: CP012938_1_1940

Genes: CP012938_1_3969, CP012938_1_1940

Subsystem: guanosine deoxyribonucleotides de novo biosynthesis II